Sulfur relay system - Vibrio cholerae O27 10432-62
KEGG pathway vcz04122
Organism: Vibrio cholerae O27 10432-62 (Prokaryotes > Bacteria > other Gammaproteobacteria > Vibrio)
Projected from a reference pathway through KEGG orthologs, so not all of it need apply to this organism.
Class: Genetic Information Processing > Folding, sorting and degradation

[Interactions and regulation (reference wiring, genes placed by orthology)]
- iscS activates VAB027_546 [TST].
- iscS activates VAB027_13 [tusA]/VAB027_2791 [tusA].
- VAB027_13 [tusA]/VAB027_2791 [tusA] activates VAB027_3476 [tusD].
- VAB027_3476 [tusD] activates tusC and tusE.
- tusE activates trmU by binding.
- moaD binds moeB.
- moaD activates VAB027_1711 [MOCS2B].
- iscS activates moeB.
- dsrH activates tusC.
- iscS activates thiI.
- thiI binds thiF.
- thiS activates thiF.

[Genes]
- iscS (VAB027_1404): cysteine desulfurase IscS [K04487; EC 2.8.1.7]
- VAB027_546: rhodanese-like domain protein [K01011; EC 2.8.1.1, 2.8.1.2]
- VAB027_13: sulfurtransferase TusA family protein [K04085; EC 2.8.1.-]
- VAB027_2791: sulfurtransferase TusA family protein [K04085; EC 2.8.1.-]
- dsrH (VAB027_3474): sulfur relay protein TusB/DsrH [K07237]
- tusC (VAB027_3475): sulfur relay protein TusC/DsrF [K07236]
- VAB027_3476: dsrE/DsrF-like family protein [K07235; EC 2.8.1.-]
- tusE (VAB027_2033): sulfur relay, TusE/DsrC/DsvC family protein [K11179; EC 2.8.1.-]
- trmU (VAB027_1809): tRNA (5-methylaminomethyl-2-thiouridylate)-methyltransferase [K00566; EC 2.8.1.13]
- VAB027_1711: moaE family protein [K03635; EC 2.8.1.12]
- moaA (VAB027_1707): molybdenum cofactor biosynthesis protein A [K03639; EC 4.1.99.22]
- moaD (VAB027_1710): molybdopterin converting factor, subunit 1 [K03636]
- moeB (VAB027_548): molybdopterin synthase sulfurylase MoeB [K21029; EC 2.7.7.80]
- moaC (VAB027_1709): molybdenum cofactor biosynthesis protein C [K03637; EC 4.6.1.17]
- moaB (VAB027_1708): molybdenum cofactor biosynthesis protein B [K03638; EC 2.7.7.75]
- thiI (VAB027_1531): tRNA sulfurtransferase ThiI [K03151; EC 2.8.1.4]
- thiS (VAB027_56): thiamine biosynthesis protein ThiS [K03154]
- thiF (VAB027_55): thiazole biosynthesis adenylyltransferase ThiF [K03148; EC 2.7.7.73]
